Cardiolipin Biosynthesis CL(i-12:0/i-12:0/a-15:0/i-18:0) (SMP0051110, PW052018)

Organism: Homo sapiens
Category: Disease

Description
Cardiolipin (CL) is an important component of the inner mitochondrial membrane where it constitutes about 20% of the total lipid composition. It is essential for the optimal function of numerous enzymes that are involved in mitochondrial energy metabolism. (Wikipedia) Cardiolipin biosynthesis occurs mainly in the mitochondria, but there also exists an alternative synthesis route for CDP-diacylglycerol that takes place in the endoplasmic reticulum. This second route may supplement this pathway. All membrane-localized enzymes are coloured dark green in the image. First, dihydroxyacetone phosphate (or glycerone phosphate) from glycolysis is used by the cytosolic enzyme glycerol-3-phosphate dehydrogenase [NAD(+)] to synthesize sn-glycerol 3-phosphate. Second, the mitochondrial outer membrane enzyme glycerol-3-phosphate acyltransferase esterifies an acyl-group to the sn-1 position of sn-glycerol 3-phosphate to form 1-acyl-sn-glycerol 3-phosphate (lysophosphatidic acid or LPA). Third, the enzyme 1-acyl-sn-glycerol-3-phosphate acyltransferase converts LPA into phosphatidic acid (PA or 1,2-diacyl-sn-glycerol 3-phosphate) by esterifying an acyl-group to the sn-2 position of the glycerol backbone. PA is then transferred to the inner mitochondrial membrane to continue cardiolipin synthesis. Fourth, magnesium-dependent phosphatidate cytidylyltransferase catalyzes the conversion of PA into CDP-diacylglycerol. Fifth, CDP-diacylglycerol--glycerol-3-phosphate 3-phosphatidyltransferase synthesizes phosphatidylglycerophosphate (PGP). Sixth, phosphatidylglycerophosphatase and protein-tyrosine phosphatase dephosphorylates PGP to form phosphatidylglycerol (PG). Last, cardiolipin synthase catalyzes the synthesis of cardiolipin by transferring a phosphatidyl group from a second CDP-diacylglycerol to PG. It requires a divalent metal cation cofactor. Newly synthesized cardiolipins undergo remodeling, a process carried out by the enzyme tafazzin. A mutated tafazzin gene disrupts this post-synthetic remodeling and causes Barth syndrome (BTHS), an X-linked human disease (PMID: 16973164). BTHS patients seem to lack acyl specificity and consequently, many potential cardiolipin species can exist (PMID: 16226238).

Proteins
Phosphatidate cytidylyltransferase 2 (CDS2, O95674); Cardiolipin synthase (CRLS1, Q9UJA2); CDP-diacylglycerol--glycerol-3-phosphate 3-phosphatidyltransferase, mitochondrial (PGS1, Q32NB8); Glycerol-3-phosphate acyltransferase 1, mitochondrial (GPAM, Q9HCL2); Glycerol-3-phosphate dehydrogenase [NAD(+)], cytoplasmic (GPD1, P21695); Phosphatidylglycerophosphatase and protein-tyrosine phosphatase 1 (PTPMT1, Q8WUK0); 1-acyl-sn-glycerol-3-phosphate acyltransferase epsilon (AGPAT5, Q9NUQ2)

Metabolites
CDP-DG(a-15:0/i-18:0); CDP-DG(i-12:0/i-12:0); CL(i-12:0/i-12:0/a-15:0/i-18:0); Coenzyme A; Cytidine monophosphate; Cytidine triphosphate; Dihydroxyacetone phosphate; Glycerol 3-phosphate; Hydrogen Ion; Isododecanoyl-CoA; LPA(i-12:0/0:0); NAD; NADH; PA(i-12:0/i-12:0); PG(i-12:0/i-12:0); PGP(i-12:0/i-12:0); Phosphate; Pyrophosphate; Water

Reactions
1. NADH + Dihydroxyacetone phosphate + Hydrogen Ion => NAD + Glycerol 3-phosphate; catalysed by Glycerol-3-phosphate dehydrogenase [NAD(+)], cytoplasmic (GPD1)
2. Isododecanoyl-CoA + Glycerol 3-phosphate => Coenzyme A + LPA(i-12:0/0:0); catalysed by Glycerol-3-phosphate acyltransferase 1, mitochondrial (GPAM)
3. LPA(i-12:0/0:0) + Isododecanoyl-CoA => Coenzyme A + PA(i-12:0/i-12:0); catalysed by 1-acyl-sn-glycerol-3-phosphate acyltransferase epsilon (AGPAT5)
4. PA(i-12:0/i-12:0) + Cytidine triphosphate => Pyrophosphate + CDP-DG(i-12:0/i-12:0); catalysed by Phosphatidate cytidylyltransferase 2 (CDS2); EC 2.7.7.41
5. CDP-DG(i-12:0/i-12:0) + Glycerol 3-phosphate => Cytidine monophosphate + PGP(i-12:0/i-12:0); catalysed by CDP-diacylglycerol--glycerol-3-phosphate 3-phosphatidyltransferase, mitochondrial (PGS1); EC 2.7.8.5
6. Water + PGP(i-12:0/i-12:0) => PG(i-12:0/i-12:0) + Phosphate; catalysed by Phosphatidylglycerophosphatase and protein-tyrosine phosphatase 1 (PTPMT1)
7. PG(i-12:0/i-12:0) + CDP-DG(a-15:0/i-18:0) => Cytidine monophosphate + CL(i-12:0/i-12:0/a-15:0/i-18:0); catalysed by Cardiolipin synthase (CRLS1)

Linked pathways
Glycolysis via Dihydroxyacetone phosphate

References
PMID 16678169, PMID 21173190, PMID 22409430, PMID 18238778, PMID 16460752, PMID 24549054, PMID 7772607, PMID 14702039, PMID 17974005